Pathway: Fatty acid metabolism - Bifidobacterium pullorum subsp. gallinarum
KEGG pathway bgx01212
Organism: Bifidobacterium pullorum subsp. gallinarum (Prokaryotes > Bacteria > Actinomycetota > Bifidobacterium)
Genes are placed on KEGG's reference pathway by orthology. The organism may not use every step.
Class: Pathway map

Fatty acid biosynthesis, elongation (module M00083, complete in this genome):
Step 1: Acetyl-[acyl-carrier protein] + Malonyl-[acyl-carrier protein] => Acetoacetyl-[acp]. Acetyl-[acyl-carrier protein] + Malonyl-[acyl-carrier protein] <=> Acetoacetyl-[acp] + CO2 + Acyl-carrier protein (R04355, EC 2.3.1.-). Catalysed by fatty acid synthase, bacteria type: ESN35_09340.
Step 2: Acetoacetyl-[acp] => (3R)-3-Hydroxybutanoyl-[acyl-carrier protein]. (3R)-3-Hydroxybutanoyl-[acyl-carrier protein] + NADP+ <=> Acetoacetyl-[acp] + NADPH + H+ (R04533, EC 2.3.1.-). Catalysed by fatty acid synthase, bacteria type: ESN35_09340.
Step 3: (3R)-3-Hydroxybutanoyl-[acyl-carrier protein] => But-2-enoyl-[acyl-carrier protein]. (3R)-3-Hydroxybutanoyl-[acyl-carrier protein] <=> But-2-enoyl-[acyl-carrier protein] + H2O (R04428, EC 2.3.1.-). Catalysed by fatty acid synthase, bacteria type: ESN35_09340.
Step 4: But-2-enoyl-[acyl-carrier protein] => Butyryl-[acp]. Butyryl-[acp] + NAD+ <=> But-2-enoyl-[acyl-carrier protein] + NADH + H+ (R04429, EC 2.3.1.-). Catalysed by fatty acid synthase, bacteria type: ESN35_09340.
Step 5: Butyryl-[acp] + Malonyl-[acyl-carrier protein] => 3-Oxohexanoyl-[acp]. Butyryl-[acp] + Malonyl-[acyl-carrier protein] <=> 3-Oxohexanoyl-[acp] + CO2 + Acyl-carrier protein (R04952, EC 2.3.1.-). Catalysed by fatty acid synthase, bacteria type: ESN35_09340.
Step 6: 3-Oxohexanoyl-[acp] => (3R)-3-Hydroxyhexanoyl-[acyl-carrier protein]. (3R)-3-Hydroxyhexanoyl-[acyl-carrier protein] + NADP+ <=> 3-Oxohexanoyl-[acp] + NADPH + H+ (R04953, EC 2.3.1.-). Catalysed by fatty acid synthase, bacteria type: ESN35_09340.
Step 7: (3R)-3-Hydroxyhexanoyl-[acyl-carrier protein] => trans-Hex-2-enoyl-[acp]. (3R)-3-Hydroxyhexanoyl-[acyl-carrier protein] <=> trans-Hex-2-enoyl-[acp] + H2O (R04954, EC 2.3.1.-). Catalysed by fatty acid synthase, bacteria type: ESN35_09340.
Step 8: trans-Hex-2-enoyl-[acp] => Hexanoyl-[acp]. Hexanoyl-[acp] + NAD+ <=> trans-Hex-2-enoyl-[acp] + NADH + H+ (R04955, EC 2.3.1.-). Catalysed by fatty acid synthase, bacteria type: ESN35_09340.
Step 9: Hexanoyl-[acp] + Malonyl-[acyl-carrier protein] => 3-Oxooctanoyl-[acp]. Hexanoyl-[acp] + Malonyl-[acyl-carrier protein] <=> 3-Oxooctanoyl-[acp] + CO2 + Acyl-carrier protein (R04957, EC 2.3.1.-). Catalysed by fatty acid synthase, bacteria type: ESN35_09340.
Step 10: 3-Oxooctanoyl-[acp] => (3R)-3-Hydroxyoctanoyl-[acyl-carrier protein]. (3R)-3-Hydroxyoctanoyl-[acyl-carrier protein] + NADP+ <=> 3-Oxooctanoyl-[acp] + NADPH + H+ (R04536, EC 2.3.1.-). Catalysed by fatty acid synthase, bacteria type: ESN35_09340.
Step 11: (3R)-3-Hydroxyoctanoyl-[acyl-carrier protein] => trans-Oct-2-enoyl-[acp]. (3R)-3-Hydroxyoctanoyl-[acyl-carrier protein] <=> trans-Oct-2-enoyl-[acp] + H2O (R04537, EC 2.3.1.-). Catalysed by fatty acid synthase, bacteria type: ESN35_09340.
Step 12: trans-Oct-2-enoyl-[acp] => Octanoyl-[acp]. Octanoyl-[acp] + NAD+ <=> trans-Oct-2-enoyl-[acp] + NADH + H+ (R04958, EC 2.3.1.-). Catalysed by fatty acid synthase, bacteria type: ESN35_09340.
Step 13: Octanoyl-[acp] + Malonyl-[acyl-carrier protein] => 3-Oxodecanoyl-[acp]. Octanoyl-[acp] + Malonyl-[acyl-carrier protein] <=> 3-Oxodecanoyl-[acp] + CO2 + Acyl-carrier protein (R04960, EC 2.3.1.-). Catalysed by fatty acid synthase, bacteria type: ESN35_09340.
Step 14: 3-Oxodecanoyl-[acp] => (3R)-3-Hydroxydecanoyl-[acyl-carrier protein]. (3R)-3-Hydroxydecanoyl-[acyl-carrier protein] + NADP+ <=> 3-Oxodecanoyl-[acp] + NADPH (R04534, EC 2.3.1.-). Catalysed by fatty acid synthase, bacteria type: ESN35_09340.
Step 15: (3R)-3-Hydroxydecanoyl-[acyl-carrier protein] => trans-Dec-2-enoyl-[acp]. (3R)-3-Hydroxydecanoyl-[acyl-carrier protein] <=> trans-Dec-2-enoyl-[acp] + H2O (R04535, EC 2.3.1.-). Catalysed by fatty acid synthase, bacteria type: ESN35_09340.
Step 16: trans-Dec-2-enoyl-[acp] => Decanoyl-[acp]. Decanoyl-[acp] + NAD+ <=> trans-Dec-2-enoyl-[acp] + NADH + H+ (R04961, EC 2.3.1.-). Catalysed by fatty acid synthase, bacteria type: ESN35_09340.
Step 17: Decanoyl-[acp] + Malonyl-[acyl-carrier protein] => 3-Oxododecanoyl-[acp]. Decanoyl-[acp] + Malonyl-[acyl-carrier protein] <=> 3-Oxododecanoyl-[acp] + CO2 + Acyl-carrier protein (R04963, EC 2.3.1.-). Catalysed by fatty acid synthase, bacteria type: ESN35_09340.
Step 18: 3-Oxododecanoyl-[acp] => (3R)-3-Hydroxydodecanoyl-[acyl-carrier protein]. (3R)-3-Hydroxydodecanoyl-[acyl-carrier protein] + NADP+ <=> 3-Oxododecanoyl-[acp] + NADPH + H+ (R04964, EC 2.3.1.-). Catalysed by fatty acid synthase, bacteria type: ESN35_09340.
Step 19: (3R)-3-Hydroxydodecanoyl-[acyl-carrier protein] => trans-Dodec-2-enoyl-[acp]. (3R)-3-Hydroxydodecanoyl-[acyl-carrier protein] <=> trans-Dodec-2-enoyl-[acp] + H2O (R04965, EC 2.3.1.-). Catalysed by fatty acid synthase, bacteria type: ESN35_09340.
Step 20: trans-Dodec-2-enoyl-[acp] => Dodecanoyl-[acyl-carrier protein]. Dodecanoyl-[acyl-carrier protein] + NAD+ <=> trans-Dodec-2-enoyl-[acp] + NADH + H+ (R04724, EC 2.3.1.-). Catalysed by fatty acid synthase, bacteria type: ESN35_09340.
Step 21: Dodecanoyl-[acyl-carrier protein] + Malonyl-[acyl-carrier protein] => 3-Oxotetradecanoyl-[acp]. Dodecanoyl-[acyl-carrier protein] + Malonyl-[acyl-carrier protein] <=> 3-Oxotetradecanoyl-[acp] + CO2 + Acyl-carrier protein (R04726, EC 2.3.1.-). Catalysed by fatty acid synthase, bacteria type: ESN35_09340.
Step 22: 3-Oxotetradecanoyl-[acp] => (3R)-3-Hydroxytetradecanoyl-[acyl-carrier protein]. (3R)-3-Hydroxytetradecanoyl-[acyl-carrier protein] + NADP+ <=> 3-Oxotetradecanoyl-[acp] + NADPH + H+ (R04566, EC 2.3.1.-). Catalysed by fatty acid synthase, bacteria type: ESN35_09340.
Step 23: (3R)-3-Hydroxytetradecanoyl-[acyl-carrier protein] => trans-Tetradec-2-enoyl-[acp]. (3R)-3-Hydroxytetradecanoyl-[acyl-carrier protein] <=> trans-Tetradec-2-enoyl-[acp] + H2O (R04568, EC 2.3.1.-). Catalysed by fatty acid synthase, bacteria type: ESN35_09340.
Step 24: trans-Tetradec-2-enoyl-[acp] => Tetradecanoyl-[acp]. Tetradecanoyl-[acp] + NAD+ <=> trans-Tetradec-2-enoyl-[acp] + NADH + H+ (R04966, EC 2.3.1.-). Catalysed by fatty acid synthase, bacteria type: ESN35_09340.
Step 25: Tetradecanoyl-[acp] + Malonyl-[acyl-carrier protein] => 3-Oxohexadecanoyl-[acp]. Tetradecanoyl-[acp] + Malonyl-[acyl-carrier protein] <=> 3-Oxohexadecanoyl-[acp] + CO2 + Acyl-carrier protein (R04968, EC 2.3.1.-). Catalysed by fatty acid synthase, bacteria type: ESN35_09340.
Step 26: 3-Oxohexadecanoyl-[acp] => (3R)-3-Hydroxypalmitoyl-[acyl-carrier protein]. (3R)-3-Hydroxypalmitoyl-[acyl-carrier protein] + NADP+ <=> 3-Oxohexadecanoyl-[acp] + NADPH + H+ (R04543, EC 2.3.1.-). Catalysed by fatty acid synthase, bacteria type: ESN35_09340.
Step 27: (3R)-3-Hydroxypalmitoyl-[acyl-carrier protein] => trans-Hexadec-2-enoyl-[acp]. (3R)-3-Hydroxypalmitoyl-[acyl-carrier protein] <=> trans-Hexadec-2-enoyl-[acp] + H2O (R04544, EC 2.3.1.-). Catalysed by fatty acid synthase, bacteria type: ESN35_09340.
Step 28: trans-Hexadec-2-enoyl-[acp] => Hexadecanoyl-[acp]. Hexadecanoyl-[acp] + NAD+ <=> trans-Hexadec-2-enoyl-[acp] + NADH + H+ (R04969, EC 2.3.1.-). Catalysed by fatty acid synthase, bacteria type: ESN35_09340.

Fatty acid biosynthesis, initiation (module M00082, partly present):
Step 1: Acetyl-CoA => Malonyl-CoA. ATP + Acetyl-CoA + HCO3- <=> ADP + Orthophosphate + Malonyl-CoA (R00742, EC 6.4.1.2). Catalysed by acetyl-CoA/propionyl-CoA/long-chain acyl-CoA carboxylase, biotin carboxylase, biotin carboxyl carrier protein: ESN35_09350.
Step 2: Malonyl-CoA => Malonyl-[acyl-carrier protein]. Malonyl-CoA + Acyl-carrier protein <=> CoA + Malonyl-[acyl-carrier protein] (R01626, EC 2.3.1.-). Catalysed by fatty acid synthase, bacteria type: ESN35_09340.
Step 3: From the substrate of step 1: Acetyl-CoA => Acetyl-[acyl-carrier protein]. Acetyl-CoA + Acyl-carrier protein <=> CoA + Acetyl-[acyl-carrier protein] (R01624, EC 2.3.1.-). Catalysed by fatty acid synthase, bacteria type: ESN35_09340.
Step 4: Acetyl-[acyl-carrier protein] + Malonyl-[acyl-carrier protein] => Acetoacetyl-[acp]. Reaction R04355 (ESN35_09340), as in step 1 of module M00083.

Further reactions:
- Hexadecanoic acid => Palmitoyl-CoA. ATP + Hexadecanoic acid + CoA <=> AMP + Palmitoyl-CoA + Diphosphate (R01280, EC 6.2.1.3). Catalysed by long-chain-fatty-acid---CoA ligase: ESN35_01845, ESN35_05035, ESN35_05790, ESN35_05815.
- Hexadecanoyl-[acp] => 3-Oxostearoyl-[acp]. Hexadecanoyl-[acp] + Malonyl-[acyl-carrier protein] <=> 3-Oxostearoyl-[acp] + Acyl-carrier protein + CO2 (R07762, EC 2.3.1.-). Catalysed by fatty acid synthase, bacteria type: ESN35_09340.
- 3-Oxostearoyl-[acp] => (3R)-3-Hydroxyoctadecanoyl-[acyl-carrier protein]. 3-Oxostearoyl-[acp] + NADPH + H+ <=> (3R)-3-Hydroxyoctadecanoyl-[acyl-carrier protein] + NADP+ (R07763, EC 2.3.1.-). Catalysed by fatty acid synthase, bacteria type: ESN35_09340.
- (3R)-3-Hydroxyoctadecanoyl-[acyl-carrier protein] => (2E)-Octadecenoyl-[acp]. (3R)-3-Hydroxyoctadecanoyl-[acyl-carrier protein] <=> (2E)-Octadecenoyl-[acp] + H2O (R07764, EC 2.3.1.-). Catalysed by fatty acid synthase, bacteria type: ESN35_09340.
- (2E)-Octadecenoyl-[acp] => Octadecanoyl-[acyl-carrier protein]. (2E)-Octadecenoyl-[acp] + NADH + H+ <=> Octadecanoyl-[acyl-carrier protein] + NAD+ (R07765, EC 2.3.1.-). Catalysed by fatty acid synthase, bacteria type: ESN35_09340.
- Hexadecanoyl-[acp] => Palmitoyl-CoA. Hexadecanoyl-[acp] + CoA <=> Palmitoyl-CoA + Acyl-carrier protein (R10700, EC 2.3.1.-). Catalysed by fatty acid synthase, bacteria type: ESN35_09340.

Modules complete in this genome:
- beta-Oxidation, acyl-CoA synthesis (M00086)
- Fatty acid biosynthesis, elongation (M00083)
